Lipoic acid metabolism in Chlamydia psittaci Mat116
Subsystem of Path2Models BMID000000142561, a genome-scale metabolic model of Chlamydia psittaci Mat116. It holds 4 reactions and 3 genes.
The model assigns no subsystems; reactions are grouped by the KEGG pathway of their KEGG reaction, so a group may be only a fragment of its pathway. Arrows are two-way because the pipeline did not curate directions.

1. octanoyl-[acp]:sulfur sulfurtransferase (MNXR60507_i), EC 2.8.1.8
   2 5'-deoxyadenosine + 2 L-methionine zwitterion + Lipoyl-[acp] <-> 2 S-adenosyl-L-methionine + 2 a sulfur acceptor + octanoyl-[acyl-carrier protein]  (intracellular)
   Genes: AO9_04795

2. protein N6-(octanoyl)lysine:sulfur sulfurtransferase (MNXR60506_i), EC 2.8.1.8
   2 5'-deoxyadenosine + 2 L-methionine zwitterion + a [lipoyl-carrier protein] N6-lipoyl-L-lysine <-> 2 S-adenosyl-L-methionine + Protein N6-(octanoyl)lysine + 2 a sulfur acceptor  (intracellular)
   Genes: AO9_04795

3. R07771 (MNXR60509_i), EC 2.7.7.63
   AMP + a [lipoyl-carrier protein] N6-lipoyl-L-lysine <-> lipoyl-AMP(1-) + apoprotein  (intracellular)
   Genes: AO9_00635 or AO9_01865

4. ATP:lipoate adenylyltransferase (MNXR8719_i), EC 2.7.7.63
   H(+) + lipoate + ATP <-> diphosphate(3-) + lipoyl-AMP(1-)  (intracellular)
   Genes: AO9_00635 or AO9_01865